One subsystem of SRR9220025.asm1 (Gibbons-Lab/2021_microbiome_course_data), a genome-scale metabolic model of an organism or community that the file does not name: 193 reactions and 175 genes (part 2 of 2).
The model file names no subsystems; reactions are grouped by the subsystem or pathway that their identifiers have in BiGG, VMH, KEGG or MetaCyc, so a group may be only a fragment of its pathway.

101. Laminoribiose transport via ABC-transporter
   ATP [cytosol] + H2O [cytosol] + Laminaribiose [extracellular space] => ADP [cytosol] + H+ [cytosol] + Laminaribiose [cytosol] + Phosphate [cytosol]
   Genes: k141_53_30

102. Tripeptide transport
   ATP [cytosol] + H2O [cytosol] + Lysine-glutamine-glycine tripeptide [extracellular space] => ADP [cytosol] + H+ [cytosol] + Lysine-glutamine-glycine tripeptide [cytosol] + Phosphate [cytosol]
   Genes: k141_27_5

103. MALTHPabc
   ATP [cytosol] + H2O [cytosol] + Maltoheptaose [extracellular space] => ADP [cytosol] + H+ [cytosol] + Maltoheptaose [cytosol] + Phosphate [cytosol]
   Genes: k141_4_52

104. Maltohexaose transport via ABC system
   ATP [cytosol] + H2O [cytosol] + Maltohexaose [extracellular space] => ADP [cytosol] + H+ [cytosol] + Maltohexaose [cytosol] + Phosphate [cytosol]
   Genes: k141_4_52 and k141_50_177 and k141_50_178 and k141_50_179

105. Maltotriose transport via ABC system, EC 3.6.3
   ATP [cytosol] + H2O [cytosol] + Maltotriose [extracellular space] => ADP [cytosol] + H+ [cytosol] + Maltotriose [cytosol] + Phosphate [cytosol]
   Genes: k141_50_179 or (k141_4_52 and k141_50_177 and k141_50_178 and k141_50_179)

106. Maltose transport via ABC system, EC 3.6.3.19
   ATP [cytosol] + H2O [cytosol] + Maltose [extracellular space] => ADP [cytosol] + H+ [cytosol] + Maltose [cytosol] + Phosphate [cytosol]
   Genes: k141_4_52 or k141_50_179 or k141_62_15 or (k141_30_28 and k141_50_177) or (k141_50_178 and k141_62_15) or (k141_10_167 and k141_4_52 and k141_62_16) or (k141_50_177 and k141_50_178 and k141_50_179)

107. Maltose transport via PEP:Pyr PTS
   Maltose [extracellular space] + Phosphoenolpyruvate [cytosol] => Maltose 6'-phosphate [cytosol] + Pyruvate [cytosol]
   Genes: (k141_7_7 and k141_7_8) or (k141_53_86 and k141_7_7 and k141_7_8)

108. Malate HNa lactate antiporter
   2 H+ [extracellular space] + L-Lactate [cytosol] + L-Malate [extracellular space] + Sodium [cytosol] => 2 H+ [cytosol] + L-Lactate [extracellular space] + L-Malate [cytosol] + Sodium [extracellular space]
   Genes: k141_40_16

109. L malate reversible transport via proton symport
   H+ [extracellular space] + L-Malate [extracellular space] => H+ [cytosol] + L-Malate [cytosol]
   Genes: k141_37_115

110. Namalate symporter
   L-Malate [extracellular space] + Sodium [extracellular space] => L-Malate [cytosol] + Sodium [cytosol]
   Genes: k141_37_115

111. Na+/malate symporter
   L-Malate [extracellular space] + Sodium [extracellular space] => L-Malate [periplasm] + Sodium [periplasm]

112. D-mannose transport via PEP:Pyr PTS
   D-Mannose [extracellular space] + Phosphoenolpyruvate [cytosol] => D-Mannose 6-phosphate [cytosol] + Pyruvate [cytosol]
   Genes: k141_17_22 or k141_35_29 or (k141_37_154 and k141_53_84) or (k141_10_128 and k141_4_39 and k141_4_40) or (k141_17_22 and k141_7_7 and k141_7_8) or (k141_35_28 and k141_4_39 and k141_4_40) or (k141_35_29 and k141_35_31 and k141_4_40) or (k141_35_29 and k141_7_7 and k141_7_8) or (k141_35_30 and k141_7_7 and k141_7_8) or (k141_35_31 and k141_7_7 and k141_7_8) or (k141_4_39 and k141_4_40 and k141_4_41) or (k141_52_36 and k141_53_86 and k141_7_7 and k141_7_8)

113. L-Methionine S-oxide transport via ABC system
   ATP [cytosol] + H2O [cytosol] + L-Methionine Sulfoxide [extracellular space] => ADP [cytosol] + H+ [cytosol] + L-Methionine Sulfoxide [cytosol] + Phosphate [cytosol]
   Genes: (k141_10_107 and k141_10_108) or (k141_10_107 and k141_40_14)

114. L-Methionine R-oxide transport via ABC system
   ATP [cytosol] + H2O [cytosol] + L-methionine-R-sulfoxide [extracellular space] => ADP [cytosol] + H+ [cytosol] + L-methionine-R-sulfoxide [cytosol] + Phosphate [cytosol]
   Genes: (k141_10_107 and k141_10_108) or (k141_10_107 and k141_40_14)

115. L methionine R oxide transport via ABC system
   ATP [cytosol] + H2O [cytosol] + L methionine R oxide [extracellular space] => ADP [cytosol] + H+ [cytosol] + L methionine R oxide [cytosol] + Phosphate [cytosol]
   Genes: (k141_48_17 and k141_7_27) or (k141_10_106 and k141_10_107 and k141_10_108)

116. L methionine S oxide transport via ABC system
   ATP [cytosol] + H2O [cytosol] + L Methionine S oxide [extracellular space] => ADP [cytosol] + H+ [cytosol] + L Methionine S oxide [cytosol] + Phosphate [cytosol]
   Genes: (k141_48_17 and k141_7_27) or (k141_10_106 and k141_10_107 and k141_10_108)

117. L-methionine transport via ABC system
   ATP [cytosol] + H2O [cytosol] + L-Methionine [extracellular space] => ADP [cytosol] + H+ [cytosol] + L-Methionine [cytosol] + Phosphate [cytosol]
   Genes: k141_26_2 or k141_48_17 or k141_4_83 or k141_4_84 or k141_50_156 or k141_7_27 or (k141_10_108 and k141_50_156) or (k141_40_12 and k141_40_13) or (k141_40_14 and k141_50_156) or (k141_48_17 and k141_7_27) or (k141_50_102 and k141_50_156) or (k141_10_106 and k141_10_107 and k141_10_108) or (k141_10_107 and k141_10_108 and k141_40_12) or (k141_10_107 and k141_40_12 and k141_40_14) or (k141_10_108 and k141_40_12 and k141_50_156) or (k141_40_12 and k141_40_13 and k141_40_14) or (k141_40_12 and k141_40_14 and k141_50_156)

118. D-Mannitol 1-phosphate transport (transport mechanism unknown - evidence from biolog data)
   D-Mannitol 1-phosphate [extracellular space] <=> D-Mannitol 1-phosphate [cytosol]

119. Mannitol transport via PEP:Pyr PTS
   D-Mannitol [extracellular space] + Phosphoenolpyruvate [cytosol] => D-Mannitol 1-phosphate [cytosol] + Pyruvate [cytosol]
   Genes: (k141_7_7 and k141_7_8) or (k141_53_85 and k141_7_7 and k141_7_8)

120. Molybdate transport via ABC system, EC 3.6.3.29
   ATP [cytosol] + H2O [cytosol] + Molybdate [extracellular space] => ADP [cytosol] + H+ [cytosol] + Molybdate [cytosol] + Phosphate [cytosol]
   Genes: k141_10_139 or k141_14_19

121. Potassium/sodium symport system (periplasm)
   Potassium [periplasm] + Sodium [periplasm] => Potassium [cytosol] + Sodium [cytosol]
   Genes: k141_37_82

122. Potassium transport via uniport (facilitated diffusion)
   Potassium [extracellular space] <=> Potassium [cytosol]
   Genes: k141_35_115

123. Ammonium transport out via K+ antiport
   Potassium [cytosol] + Ammonium [extracellular space] => Potassium [extracellular space] + Ammonium [cytosol]
   Genes: k141_40_21

124. Potassium ABC transporter, EC 3.6.3.10, 3.6.3.12
   ATP [cytosol] + H2O [cytosol] + Potassium [extracellular space] => ADP [cytosol] + H+ [cytosol] + Potassium [cytosol] + Phosphate [cytosol]
   Genes: k141_9_38 or k141_9_39 or k141_9_40 or (k141_9_38 and k141_9_39 and k141_9_40)

125. Sodium proton antiporter (H:NA is 2)
   2 H+ [extracellular space] + Sodium [cytosol] => 2 H+ [cytosol] + Sodium [extracellular space]
   Genes: (k141_40_16 and k141_50_201) or (k141_50_201 and k141_65_97)

126. Ammonia ireversible transport (periplasm)
   H+ [periplasm] + Ammonium [periplasm] => H+ [cytosol] + Ammonium [cytosol]
   Genes: k141_40_21

127. Nickel transport via ABC system, EC 3.6.3.24
   ATP [cytosol] + H2O [cytosol] + Nickel [extracellular space] => ADP [cytosol] + H+ [cytosol] + Nickel [cytosol] + Phosphate [cytosol]
   Genes: k141_40_12 or k141_53_32

128. Nitrite transport in via proton symport, reversible
   H+ [extracellular space] + Nitrite [extracellular space] => H+ [cytosol] + Nitrite [cytosol]
   Genes: k141_10_151

129. OXAt_1
   Oxalate [extracellular space] <=> Oxalate [cytosol]

130. L phenylalanine reversible transport via proton symport
   H+ [extracellular space] + L-Phenylalanine [extracellular space] => H+ [cytosol] + L-Phenylalanine [cytosol]
   Genes: k141_48_18

131. Phosphate transport via ABC system, EC 3.6.3.27
   ATP [cytosol] + H2O [cytosol] + Phosphate [extracellular space] => ADP [cytosol] + H+ [cytosol] + 2 Phosphate [cytosol]
   Genes: k141_37_15 or k141_37_17 or k141_37_18 or k141_37_19 or (k141_37_15 and k141_37_17) or (k141_37_15 and k141_37_17 and k141_37_18) or (k141_37_15 and k141_37_17 and k141_37_18 and k141_37_19) or (k141_37_15 and k141_37_17 and k141_37_18 and k141_9_130) or (k141_37_15 and k141_37_16 and k141_37_17 and k141_37_18 and k141_9_130)

132. Propanoyl phosphate transport (transport mechanism unknown - evidence from biolog data)
   Propanoyl phosphate [extracellular space] <=> Propanoyl phosphate [cytosol]

133. Diphosphate transport in via ABC system
   ATP [cytosol] + H2O [cytosol] + Diphosphate [extracellular space] => ADP [cytosol] + H+ [cytosol] + Phosphate [cytosol] + Diphosphate [cytosol]
   Genes: k141_37_15 and k141_37_16 and k141_37_17 and k141_37_18 and k141_9_130

134. Tripeptide Opp3 transport
   ATP [cytosol] + H2O [cytosol] + Proline-histidine-glutamine tripeptide [extracellular space] => ADP [cytosol] + H+ [cytosol] + Phosphate [cytosol] + Proline-histidine-glutamine tripeptide [cytosol]
   Genes: k141_4_71 and k141_4_72 and k141_4_73 and k141_4_74 and k141_4_76

135. L-proline transport via ABC system
   ATP [cytosol] + H2O [cytosol] + L-Proline [extracellular space] => ADP [cytosol] + H+ [cytosol] + Phosphate [cytosol] + L-Proline [cytosol]
   Genes: k141_26_2 or k141_48_17 or k141_4_83 or k141_4_84 or k141_7_27 or (k141_10_24 and k141_10_25) or (k141_52_156 and k141_52_157)

136. Putrescine transport via ABC system, EC 3.6.3.31
   ATP [cytosol] + H2O [cytosol] + Putrescine [extracellular space] => ADP [cytosol] + H+ [cytosol] + Phosphate [cytosol] + Putrescine [cytosol]
   Genes: k141_10_165 or k141_40_68 or (k141_40_68 and k141_40_70) or (k141_30_29 and k141_40_68 and k141_40_71) or (k141_40_68 and k141_40_69 and k141_40_70 and k141_40_71)

137. Agmatine/putrescine antiporter (periplasm)
   Agmatine [periplasm] + Putrescine [cytosol] <=> Agmatine [cytosol] + Putrescine [periplasm]
   Genes: k141_48_18 or k141_62_32

138. Raffinose transport in via proton symport
   H+ [extracellular space] + Raffinose [extracellular space] => H+ [cytosol] + Raffinose [cytosol]

139. Riboflavin transport in via proton symport
   H+ [extracellular space] + Riboflavin C17H20N4O6 [extracellular space] => H+ [cytosol] + Riboflavin C17H20N4O6 [cytosol]
   Genes: k141_52_74 or (k141_52_74 and k141_53_48 and k141_53_49 and k141_53_50)

140. L-rhamnose transport (ATP-dependent)
   ATP [cytosol] + H2O [cytosol] + L-Rhamnose [extracellular space] => ADP [cytosol] + H+ [cytosol] + Phosphate [cytosol] + L-Rhamnose [cytosol]
   Genes: k141_4_71 and k141_4_73 and k141_53_34

141. Salicin transport via PEP:Pyr PTS
   Phosphoenolpyruvate [cytosol] + Salicin [extracellular space] => Pyruvate [cytosol] + Salicin 6-phosphate [cytosol]
   Genes: (k141_40_30 and k141_7_8) or (k141_7_7 and k141_7_8) or (k141_10_149 and k141_7_7 and k141_7_8)

142. SALCt
   Salicylate [extracellular space] <=> Salicylate [cytosol]

143. Tripeptide transport
   ATP [cytosol] + H2O [cytosol] + Serine-glutamine-glycine tripeptide [extracellular space] => ADP [cytosol] + H+ [cytosol] + Phosphate [cytosol] + Serine-glutamine-glycine tripeptide [cytosol]
   Genes: k141_27_5 or (k141_4_71 and k141_4_72 and k141_4_73 and k141_4_74 and k141_4_76)

144. L-serine transport via ABC system (periplasm)
   ATP [cytosol] + H2O [cytosol] + L-Serine [periplasm] => ADP [cytosol] + H+ [cytosol] + Phosphate [cytosol] + L-Serine [cytosol]
   Genes: k141_37_94 and k141_56_16

145. L serine reversible transport via proton symport
   H+ [extracellular space] + L-Serine [extracellular space] => H+ [cytosol] + L-Serine [cytosol]
   Genes: k141_48_18 or k141_62_32

146. Siderophore Mediated Iron Acquisition: Staphyloferrin A transport via ABC
   ATP [cytosol] + H2O [cytosol] + Iron bound extracellular staphyloferrin B [extracellular space] => ADP [cytosol] + Fe2+ [cytosol] + H+ [cytosol] + Phosphate [cytosol] + Staphyloferrin B [cytosol]
   Genes: k141_39_88 and k141_39_89 and k141_39_90

147. STFRNBt
   Staphyloferrin B [cytosol] => Staphyloferrin B [extracellular space]
   Genes: k141_4_89

148. Siderophore Mediated Iron Acquisition: Staphyloferrin B transport via ABC
   ATP [cytosol] + H2O [cytosol] + Iron bound extracellular staphyloferrin A [extracellular space] => ADP [cytosol] + Fe2+ [cytosol] + H+ [cytosol] + Phosphate [cytosol] + Staphyloferrin A [cytosol]
   Genes: k141_39_88 and k141_39_89 and k141_39_90 and k141_53_16

149. Siderophore Mediated Iron Acquisition: Staphyloferrin A export
   ATP [cytosol] + H2O [cytosol] + Staphyloferrin A [cytosol] => ADP [cytosol] + H+ [cytosol] + Phosphate [cytosol] + Staphyloferrin A [extracellular space]
   Genes: k141_39_88 and k141_39_89 and k141_39_90

150. Sulfate transport in via proton symport
   H+ [extracellular space] + Sulfate [extracellular space] => H+ [cytosol] + Sulfate [cytosol]
   Genes: k141_35_21

151. Spermidine transport via ABC system, EC 3.6.3.31
   ATP [cytosol] + H2O [cytosol] + Spermidine [extracellular space] => ADP [cytosol] + H+ [cytosol] + Phosphate [cytosol] + Spermidine [cytosol]
   Genes: k141_40_68 or k141_40_70 or (k141_40_68 and k141_40_70) or (k141_30_29 and k141_40_68 and k141_40_71) or (k141_40_68 and k141_40_69 and k141_40_70 and k141_40_71)

152. Sucrose ABC transporter (periplasm)
   ATP [cytosol] + H2O [cytosol] + Sucrose [periplasm] => ADP [cytosol] + H+ [cytosol] + Phosphate [cytosol] + Sucrose [cytosol]
   Genes: k141_4_52 and k141_62_15

153. Sucrose transport via PEP:Pyr PTS
   Phosphoenolpyruvate [cytosol] + Sucrose [extracellular space] => Pyruvate [cytosol] + Sucrose 6-phosphate [cytosol]
   Genes: k141_48_28 or (k141_7_7 and k141_7_8) or (k141_40_30 and k141_7_7 and k141_7_8) or (k141_52_85 and k141_7_7 and k141_7_8)

154. Sulfate transport via ABC system, EC 3.6.3.25
   ATP [cytosol] + H2O [cytosol] + Sulfate [extracellular space] => ADP [cytosol] + H+ [cytosol] + Phosphate [cytosol] + Sulfate [cytosol]
   Genes: k141_10_165 or k141_14_19 or k141_53_49 or (k141_35_2 and k141_37_18 and k141_62_15)

155. Sulfur diffusion
   Sulfur [extracellular space] <=> Sulfur [cytosol]
   Genes: none (spontaneous)

156. Taurine transport via ABC system, EC 3.6.3.36
   ATP [cytosol] + H2O [cytosol] + Taurine [extracellular space] => ADP [cytosol] + H+ [cytosol] + Phosphate [cytosol] + Taurine [cytosol]
   Genes: k141_40_80 or k141_50_110

157. Thymidine transport in via proton symport
   H+ [extracellular space] + Thymidine [extracellular space] => H+ [cytosol] + Thymidine [cytosol]
   Genes: k141_50_148

158. L threonine reversible transport via proton symport
   H+ [extracellular space] + L-Threonine [extracellular space] => H+ [cytosol] + L-Threonine [cytosol]
   Genes: k141_48_18

159. Trehalose  transport via ABC system
   ATP [cytosol] + H2O [cytosol] + Trehalose [extracellular space] => ADP [cytosol] + H+ [cytosol] + Phosphate [cytosol] + Trehalose [cytosol]
   Genes: k141_4_52 or k141_50_179

160. Trehalose transport via PEP:Pyr PTS, EC 2.7.1.69
   Phosphoenolpyruvate [cytosol] + Trehalose [extracellular space] => Pyruvate [cytosol] + Alpha,alpha'-Trehalose 6-phosphate [cytosol]
   Genes: k141_53_86 or (k141_48_28 and k141_7_7 and k141_7_8) or (k141_52_85 and k141_7_7 and k141_7_8)

161. L tryptophan reversible transport via proton symport
   H+ [extracellular space] + L-Tryptophan [extracellular space] => H+ [cytosol] + L-Tryptophan [cytosol]
   Genes: k141_48_18

162. Thiosulfate transport via ABC system, EC 3.6.3.25
   ATP [cytosol] + H2O [cytosol] + Thiosulfate [extracellular space] => ADP [cytosol] + H+ [cytosol] + Phosphate [cytosol] + Thiosulfate [cytosol]
   Genes: k141_14_19 or k141_53_49

163. Trithionate transport
   Trithionate [extracellular space] => Trithionate [periplasm]

164. L tyrosine reversible transport via proton symport
   H+ [extracellular space] + L-Tyrosine [extracellular space] => H+ [cytosol] + L-Tyrosine [cytosol]
   Genes: k141_48_18

165. Urate permease
   H+ [extracellular space] + Urate [extracellular space] => H+ [cytosol] + Urate [cytosol]
   Genes: k141_28_27

166. Uracil transport in via proton symport
   H+ [extracellular space] + Uracil [extracellular space] => H+ [cytosol] + Uracil [cytosol]
   Genes: k141_28_27 or k141_50_84

167. L-valine transport via ABC system
   ATP [cytosol] + H2O [cytosol] + L-Valine [extracellular space] => ADP [cytosol] + H+ [cytosol] + Phosphate [cytosol] + L-Valine [cytosol]
   Genes: k141_26_2 or k141_48_17 or k141_4_83 or k141_4_84 or k141_7_27 or (k141_14_19 and k141_37_94)

168. L valine reversible transport via proton symport
   H+ [extracellular space] + L-Valine [extracellular space] => H+ [cytosol] + L-Valine [cytosol]
   Genes: k141_39_32 or k141_48_19 or k141_62_10

169. Xanthine transport in via proton symport
   H+ [extracellular space] + Xanthine [extracellular space] => H+ [cytosol] + Xanthine [cytosol]
   Genes: k141_28_27 or k141_50_84

170. Xylotriose ABC transport
   ATP [cytosol] + H2O [cytosol] + Xylotriose [extracellular space] => ADP [cytosol] + H+ [cytosol] + Phosphate [cytosol] + Xylotriose [cytosol]
   Genes: k141_10_140

171. Oligo-xylan ABC transport
   ATP [cytosol] + H2O [cytosol] + Xylan (4 backbone units, 1 glcur side chain) [extracellular space] => ADP [cytosol] + H+ [cytosol] + Phosphate [cytosol] + Xylan (4 backbone units, 1 glcur side chain) [cytosol]
   Genes: k141_10_140 or (k141_4_71 and k141_4_72 and k141_53_31 and k141_53_32)

172. Xylobiose ABC transport
   ATP [cytosol] + H2O [cytosol] + Xylobiose [extracellular space] => ADP [cytosol] + H+ [cytosol] + Phosphate [cytosol] + Xylobiose [cytosol]
   Genes: k141_10_140

173. D-xylose transport via ABC system
   ATP [cytosol] + H2O [cytosol] + D-Xylose [extracellular space] => ADP [cytosol] + H+ [cytosol] + Phosphate [cytosol] + D-Xylose [cytosol]
   Genes: k141_10_140 or (k141_14_20 and k141_53_100) or (k141_4_71 and k141_4_72 and k141_53_31 and k141_53_32)

174. D-xylose transport in via proton symport
   H+ [extracellular space] + D-Xylose [extracellular space] => H+ [cytosol] + D-Xylose [cytosol]
   Genes: k141_17_49 or k141_50_203

175. Zinc transport via ABC system, EC 3.6.3.5
   ATP [cytosol] + H2O [cytosol] + Zinc [extracellular space] => ADP [cytosol] + H+ [cytosol] + Phosphate [cytosol] + Zinc [cytosol]
   Genes: k141_62_31 or k141_9_141 or (k141_14_94 and k141_14_95) or (k141_14_94 and k141_62_30) or (k141_14_43 and k141_14_95 and k141_65_134) or (k141_14_93 and k141_14_94 and k141_14_95) or (k141_14_94 and k141_14_95 and k141_62_29) or (k141_14_94 and k141_14_95 and k141_65_134)

176. Facilitated diffusion
   Folate [extracellular space] => Folate [cytosol]
   Genes: k141_53_48 and k141_53_49 and k141_53_50

177. Acetoin transport via ABC system
   R Acetoin [extracellular space] + ATP [cytosol] + H2O [cytosol] => R Acetoin [cytosol] + ADP [cytosol] + H+ [cytosol] + Phosphate [cytosol]
   Genes: k141_65_126 or (k141_56_16 and k141_65_121)

178. Acetoin efflux  via ABC system
   R Acetoin [cytosol] + ATP [cytosol] + H2O [cytosol] => R Acetoin [extracellular space] + ADP [cytosol] + H+ [cytosol] + Phosphate [cytosol]
   Genes: k141_56_16 and k141_65_121

179. Choline transport via ABC system
   ATP [cytosol] + Choline [extracellular space] + H2O [cytosol] => ADP [cytosol] + Choline [cytosol] + H+ [cytosol] + Phosphate [cytosol]
   Genes: (k141_52_156 and k141_52_157) or (k141_10_24 and k141_52_156 and k141_52_157)

180. T00114b
   ATP [cytosol] + Choline [cytosol] + H2O [cytosol] => ADP [cytosol] + Choline [extracellular space] + H+ [cytosol] + Phosphate [cytosol]
   Genes: k141_52_156 and k141_52_157

181. Cobalt (Co+2) transport via diffusion (extracellular to cytoplasm)
   Co2+ [cytosol] <=> Co2+ [extracellular space]
   Genes: k141_35_45 or k141_50_70 or k141_55_19 or k141_65_62

182. Cobalt transport via ABC system
   ATP [cytosol] + Co2+ [extracellular space] + H2O [cytosol] => ADP [cytosol] + Co2+ [cytosol] + H+ [cytosol] + Phosphate [cytosol]
   Genes: k141_53_49 or k141_60_20 or (k141_53_48 and k141_53_49 and k141_53_50)

183. Copper transport via ABC system, EC 3.6.3.4
   ATP [cytosol] + Copper [extracellular space] + H2O [cytosol] => ADP [cytosol] + Copper [cytosol] + H+ [cytosol] + Phosphate [cytosol]
   Genes: k141_9_136

184. Copper export via ATPase, EC 3.6.3.4
   ATP [cytosol] + Copper [cytosol] + H2O [cytosol] => ADP [cytosol] + Copper [extracellular space] + H+ [cytosol] + Phosphate [cytosol]
   Genes: k141_9_135 or k141_9_136 or (k141_9_135 and k141_9_136)

185. D-methionine transport via ABC system
   ATP [cytosol] + H2O [cytosol] + D-Methionine [extracellular space] => ADP [cytosol] + H+ [cytosol] + D-Methionine [cytosol] + Phosphate [cytosol]
   Genes: (k141_40_12 and k141_40_13) or (k141_48_17 and k141_7_27) or (k141_10_106 and k141_10_107 and k141_10_108) or (k141_10_106 and k141_10_108 and k141_50_156) or (k141_40_12 and k141_40_13 and k141_40_14) or (k141_40_12 and k141_40_14 and k141_50_156)

186. Methionine antiporter
   H+ [extracellular space] + D-Methionine [cytosol] => H+ [cytosol] + D-Methionine [extracellular space]
   Genes: k141_40_16

187. Magnesium transport via ABC system, EC 3.6.3.2
   ATP [cytosol] + H2O [cytosol] + Magnesium [extracellular space] => ADP [cytosol] + H+ [cytosol] + Magnesium [cytosol] + Phosphate [cytosol]
   Genes: k141_40_9 or k141_65_62

188. Magnesium transport in/out via permease (no H+)
   Magnesium [cytosol] <=> Magnesium [extracellular space]
   Genes: k141_35_45 or k141_46_47 or k141_50_70 or k141_55_19 or k141_60_22 or k141_65_62

189. Manganese transport via ABC system, EC 3.6.3.35
   ATP [cytosol] + H2O [cytosol] + Manganese [extracellular space] => ADP [cytosol] + H+ [cytosol] + Manganese [cytosol] + Phosphate [cytosol]
   Genes: k141_26_5 or (k141_14_94 and k141_62_30) or (k141_62_30 and k141_62_31) or (k141_62_29 and k141_62_30 and k141_62_31)

190. Mn2t
   2 H+ [extracellular space] + Manganese [cytosol] => 2 H+ [cytosol] + Manganese [extracellular space]
   Genes: k141_9_192

191. Manganese transport in via proton symport
   H+ [extracellular space] + Manganese [extracellular space] => H+ [cytosol] + Manganese [cytosol]
   Genes: k141_9_192

192. D-ribose transport via ABC system, EC 3.6.3.17
   ATP [cytosol] + H2O [cytosol] + D-Ribose [extracellular space] => ADP [cytosol] + H+ [cytosol] + Phosphate [cytosol] + D-Ribose [cytosol]
   Genes: k141_4_52 or k141_53_100 or k141_62_15 or (k141_10_65 and k141_53_100) or (k141_10_167 and k141_4_52 and k141_62_16) or (k141_10_65 and k141_53_100 and k141_53_105)

193. D ribose transport out via ABC system
   ATP [cytosol] + H2O [cytosol] + D-Ribose [cytosol] => ADP [cytosol] + H+ [cytosol] + Phosphate [cytosol] + D-Ribose [extracellular space]
   Genes: k141_10_65 or k141_10_66 or (k141_10_65 and k141_53_100)

Subsystem: Transport